A KEGG organism pathway
Organism: Enterobacter sp. R4-368 (Prokaryotes > Bacteria > Enterobacteria > Enterobacter) (part 2 of 2)
Projected from a reference pathway through KEGG orthologs, so not all of it need apply to this organism.

[Reaction sequence 11]
(3) 2-Oxo-3-hydroxy-4-phosphobutanoate <=> O-Phospho-4-hydroxy-L-threonine. O-Phospho-4-hydroxy-L-threonine + 2-Oxoglutarate <=> 2-Oxo-3-hydroxy-4-phosphobutanoate + L-Glutamate (R05085, EC 2.6.1.52). Catalysed by phosphoserine aminotransferase: H650_23365.
(4) O-Phospho-4-hydroxy-L-threonine => 2-Amino-3-oxo-4-phosphonooxybutyrate. O-Phospho-4-hydroxy-L-threonine + NAD+ <=> 2-Amino-3-oxo-4-phosphonooxybutyrate + NADH + H+ (R05681, EC 1.1.1.262). Catalysed by 4-hydroxythreonine-4-phosphate dehydrogenase: pdxA (H650_19100).
(5) 2-Amino-3-oxo-4-phosphonooxybutyrate => 3-Amino-2-oxopropyl phosphate. 2-Amino-3-oxo-4-phosphonooxybutyrate <=> 3-Amino-2-oxopropyl phosphate + CO2 (R07406, EC 1.1.1.262). Catalysed by 4-hydroxythreonine-4-phosphate dehydrogenase: pdxA.
(6) 3-Amino-2-oxopropyl phosphate => Pyridoxine phosphate. 3-Amino-2-oxopropyl phosphate + 1-Deoxy-D-xylulose 5-phosphate <=> Pyridoxine phosphate + Orthophosphate + 2 H2O (R05838, EC 2.6.99.2). Catalysed by pyridoxine 5-phosphate synthase: H650_08600.
(7) Pyridoxine phosphate => Pyridoxal phosphate. Pyridoxine phosphate + Oxygen <=> Hydrogen peroxide + Pyridoxal phosphate (R00278, EC 1.4.3.5). Catalysed by pyridoxamine 5'-phosphate oxidase: H650_03975.

[Reaction sequence 12]
(1) L-Glutamine => Carbamoyl phosphate. 2 ATP + L-Glutamine + HCO3- + H2O <=> 2 ADP + Orthophosphate + L-Glutamate + Carbamoyl phosphate (R00575, EC 6.3.5.5). Catalysed by carbamoyl-phosphate synthase large subunit: carB (H650_19060); carbamoyl-phosphate synthase small subunit: H650_19055.
(2) Carbamoyl phosphate => N-Carbamoyl-L-aspartate. Carbamoyl phosphate + L-Aspartate <=> Orthophosphate + N-Carbamoyl-L-aspartate (R01397, EC 2.1.3.2). Catalysed by aspartate carbamoyltransferase catalytic subunit: H650_17960; aspartate carbamoyltransferase regulatory subunit: H650_17955.
(3) N-Carbamoyl-L-aspartate => (S)-Dihydroorotate. (S)-Dihydroorotate + H2O <=> N-Carbamoyl-L-aspartate (R01993, EC 3.5.2.3). Catalysed by dihydroorotase: H650_17875, H650_24390.
(4) (S)-Dihydroorotate => Orotate. (S)-Dihydroorotate + Quinone <=> Orotate + Hydroquinone (R01868, EC 1.3.5.2). Catalysed by dihydroorotate dehydrogenase: H650_23515.
(5) Orotate + 5-Phospho-alpha-D-ribose 1-diphosphate => Orotidine 5'-phosphate. Orotidine 5'-phosphate + Diphosphate <=> Orotate + 5-Phospho-alpha-D-ribose 1-diphosphate (R01870, EC 2.4.2.10). Catalysed by orotate phosphoribosyltransferase: pyrE (H650_14550).
(6) Orotidine 5'-phosphate => UMP. Orotidine 5'-phosphate <=> UMP + CO2 (R00965, EC 4.1.1.23). Catalysed by orotidine-5'-phosphate decarboxylase: H650_01945.

[Reaction sequence 13]
(1) UMP <=> UDP. ATP + UMP <=> ADP + UDP (R00158, EC 2.7.4.22). Catalysed by uridylate kinase: H650_19635.
(2) UDP <=> UTP. ATP + UDP <=> ADP + UTP (R00156, EC 2.7.4.6). Catalysed by nucleoside-diphosphate kinase: H650_08395.
(3) UTP => CTP. ATP + UTP + Ammonia <=> ADP + Orthophosphate + CTP (R00571, EC 6.3.4.2). Catalysed by CTP synthase: pyrG (H650_20005). Alternatively: ATP + UTP + L-Glutamine + H2O <=> ADP + Orthophosphate + CTP + L-Glutamate (R00573, EC 6.3.4.2). Catalysed by CTP synthase: pyrG.
(4) CTP <=> CDP. ATP + CDP <=> ADP + CTP (R00570, EC 2.7.4.6). Catalysed by nucleoside-diphosphate kinase: H650_08395.

[Reaction sequence 14]
(1) L-Aspartate => Iminoaspartate. L-Aspartate + Oxygen <=> Iminoaspartate + Hydrogen peroxide (R00481, EC 1.4.3.16). Catalysed by L-aspartate oxidase: H650_08650.
(2) Iminoaspartate => Quinolinate. Quinolinate + 2 H2O + Orthophosphate <=> Iminoaspartate + Glycerone phosphate (R04292, EC 2.5.1.72). Catalysed by quinolinate synthase: H650_22445.
(3) Quinolinate => Nicotinate D-ribonucleotide. Nicotinate D-ribonucleotide + Diphosphate + CO2 <=> Quinolinate + 5-Phospho-alpha-D-ribose 1-diphosphate (R03348, EC 2.4.2.19). Catalysed by nicotinate-nucleotide pyrophosphorylase (carboxylating): H650_19365.
(4) Nicotinate D-ribonucleotide => Deamino-NAD+. ATP + Nicotinate D-ribonucleotide <=> Diphosphate + Deamino-NAD+ (R03005, EC 2.7.7.18). Catalysed by nicotinate-nucleotide adenylyltransferase: H650_22040.
(5) Deamino-NAD+ => NAD+. ATP + Deamino-NAD+ + Ammonia <=> AMP + Diphosphate + NAD+ (R00189, EC 6.3.1.5). Catalysed by NAD+ synthase: nadE (H650_04380).

[Reaction sequence 15]
(1) L-Valine <=> 3-Methyl-2-oxobutanoic acid. L-Valine + 2-Oxoglutarate <=> 3-Methyl-2-oxobutanoic acid + L-Glutamate (R01214, EC 2.6.1.42). Catalysed by branched-chain amino acid aminotransferase: H650_16010.
(2) 3-Methyl-2-oxobutanoic acid => 2-Dehydropantoate. 5,10-Methylenetetrahydrofolate + 3-Methyl-2-oxobutanoic acid + H2O <=> Tetrahydrofolate + 2-Dehydropantoate (R01226, EC 2.1.2.11). Catalysed by 3-methyl-2-oxobutanoate hydroxymethyltransferase: panB (H650_19500).
(3) 2-Dehydropantoate => (R)-Pantoate. (R)-Pantoate + NADP+ <=> 2-Dehydropantoate + NADPH + H+ (R02472, EC 1.1.1.169). Catalysed by 2-dehydropantoate 2-reductase: H650_01225, H650_20615.
(4) New starting compound: L-Aspartate => beta-Alanine. L-Aspartate <=> beta-Alanine + CO2 (R00489, EC 4.1.1.11). Catalysed by aspartate 1-decarboxylase: H650_19490.
(5) (R)-Pantoate + beta-Alanine => Pantothenate. ATP + (R)-Pantoate + beta-Alanine <=> AMP + Diphosphate + Pantothenate (R02473, EC 6.3.2.1). Catalysed by pantoate--beta-alanine ligase: panC (H650_19495).

[Reaction sequence 16]
(1) Pantothenate => D-4'-Phosphopantothenate. ATP + Pantothenate <=> ADP + D-4'-Phosphopantothenate (R03018, EC 2.7.1.33). Catalysed by type I pantothenate kinase: H650_16440.
(2) D-4'-Phosphopantothenate => (R)-4'-Phosphopantothenoyl-L-cysteine. CTP + D-4'-Phosphopantothenate + L-Cysteine <=> CMP + Diphosphate + (R)-4'-Phosphopantothenoyl-L-cysteine (R04231, EC 6.3.2.5). Catalysed by phosphopantothenoylcysteine decarboxylase / phosphopantothenate---cysteine ligase: H650_14530.
(3) (R)-4'-Phosphopantothenoyl-L-cysteine => Pantetheine 4'-phosphate. (R)-4'-Phosphopantothenoyl-L-cysteine <=> Pantetheine 4'-phosphate + CO2 (R03269, EC 4.1.1.36). Catalysed by phosphopantothenoylcysteine decarboxylase / phosphopantothenate---cysteine ligase: H650_14530.
(4) Pantetheine 4'-phosphate => Dephospho-CoA. ATP + Pantetheine 4'-phosphate <=> Diphosphate + Dephospho-CoA (R03035, EC 2.7.7.3). Catalysed by pantetheine-phosphate adenylyltransferase: coaD (H650_14505).
(5) Dephospho-CoA => CoA. ATP + Dephospho-CoA <=> ADP + CoA (R00130, EC 2.7.1.24). Catalysed by dephospho-CoA kinase: coaE (H650_19340).

[Reaction sequence 17]
(1) Pimeloyl-[acyl-carrier protein] => 8-Amino-7-oxononanoate. Pimeloyl-[acyl-carrier protein] + L-Alanine <=> 8-Amino-7-oxononanoate + Acyl-carrier protein + CO2 (R10124, EC 2.3.1.47). Catalysed by 8-amino-7-oxononanoate synthase: H650_22565.
(2) New starting compound: Pimeloyl-CoA => 8-Amino-7-oxononanoate. Pimeloyl-CoA + L-Alanine <=> 8-Amino-7-oxononanoate + CoA + CO2 (R03210, EC 2.3.1.47). Catalysed by 8-amino-7-oxononanoate synthase: H650_22565.
(3) 8-Amino-7-oxononanoate => 7,8-Diaminononanoate. S-Adenosyl-L-methionine + 8-Amino-7-oxononanoate <=> S-Adenosyl-4-methylthio-2-oxobutanoate + 7,8-Diaminononanoate (R03231, EC 2.6.1.62). Catalysed by adenosylmethionine---8-amino-7-oxononanoate aminotransferase: H650_22555.
(4) 7,8-Diaminononanoate => Dethiobiotin. ATP + 7,8-Diaminononanoate + CO2 <=> ADP + Orthophosphate + Dethiobiotin (R03182, EC 6.3.3.3). Catalysed by dethiobiotin synthetase: H650_03620, bioD (H650_22575).
(5) Dethiobiotin => Biotin. Dethiobiotin + Sulfur donor + 2 S-Adenosyl-L-methionine + 2 e- + 2 H+ <=> Biotin + 2 L-Methionine + 2 5'-Deoxyadenosine (R01078, EC 2.8.1.6). Catalysed by biotin synthase: H650_22560.

[Reaction sequence 18]
(1) GTP => (8S)-3',8-Cyclo-7,8-dihydroguanosine 5'-triphosphate. GTP + S-Adenosyl-L-methionine + Reduced acceptor <=> (8S)-3',8-Cyclo-7,8-dihydroguanosine 5'-triphosphate + 5'-Deoxyadenosine + L-Methionine + Acceptor (R09394, EC 4.1.99.22). Catalysed by GTP 3',8-cyclase: moaA (H650_22615).
(2) (8S)-3',8-Cyclo-7,8-dihydroguanosine 5'-triphosphate => Precursor Z. (8S)-3',8-Cyclo-7,8-dihydroguanosine 5'-triphosphate + H2O <=> Precursor Z + Diphosphate (R11372, EC 4.6.1.17). Catalysed by cyclic pyranopterin monophosphate synthase: moaC (H650_22625).
(3) Precursor Z => Molybdopterin. Precursor Z + 2 Thiocarboxy-[sulfur-carrier protein] <=> Molybdopterin + 2 Sulfur-carrier protein (R09395, EC 2.8.1.12). Catalysed by molybdopterin synthase catalytic subunit: moaE (H650_22635).
(4) Molybdopterin => Adenylated molybdopterin. ATP + Molybdopterin <=> Diphosphate + Adenylated molybdopterin (R09726, EC 2.7.7.75). Catalysed by molybdopterin adenylyltransferase: H650_22620; molybdopterin adenylyltransferase: mogA (H650_18975).
(5) Adenylated molybdopterin => Molybdoenzyme molybdenum cofactor. Adenylated molybdopterin + Molybdate <=> Molybdoenzyme molybdenum cofactor + AMP + H2O (R09735, EC 2.10.1.1). Catalysed by molybdopterin molybdotransferase: H650_22900.

[Reaction sequence 19]
(1) IMP => N6-(1,2-Dicarboxyethyl)-AMP. GTP + IMP + L-Aspartate <=> GDP + Orthophosphate + N6-(1,2-Dicarboxyethyl)-AMP (R01135, EC 6.3.4.4). Catalysed by adenylosuccinate synthase: H650_17555.
(2) N6-(1,2-Dicarboxyethyl)-AMP => AMP. N6-(1,2-Dicarboxyethyl)-AMP <=> Fumarate + AMP (R01083, EC 4.3.2.2). Catalysed by adenylosuccinate lyase: H650_24765.
(3) AMP => ADP. ATP + AMP <=> 2 ADP (R00127, EC 2.7.4.3). Catalysed by adenylate kinase: adk (H650_20970).
(4) ADP => ATP. ATP + NDP <=> ADP + Nucleoside triphosphate (R00331, EC 2.7.4.6). Catalysed by nucleoside-diphosphate kinase: H650_08395.

[Reaction sequence 20]
(1) Octanoyl-[acp] => [Lipoyl-carrier protein E2]-N6-octanoyl-L-lysine. Octanoyl-[acp] + Lipoyl-carrier protein E2 <=> [Lipoyl-carrier protein E2]-N6-octanoyl-L-lysine + Acyl-carrier protein (R12427, EC 2.3.1.181). Catalysed by lipoyl(octanoyl) transferase: H650_21985.
(2) [Lipoyl-carrier protein E2]-N6-octanoyl-L-lysine => Enzyme N6-(dihydrolipoyl)lysine. [Lipoyl-carrier protein E2]-N6-octanoyl-L-lysine + [Fe-S] cluster scaffold protein carrying a [4Fe-4S]2+ cluster + 2 S-Adenosyl-L-methionine + 2 Reduced [2Fe-2S] ferredoxin + 8 H+ <=> Enzyme N6-(dihydrolipoyl)lysine + [Fe-S] cluster scaffold protein + 2 Hydrogen sulfide + 4 Fe2+ + 2 L-Methionine + 2 5'-Deoxyadenosine + 2 Oxidized [2Fe-2S] ferredoxin (R12423, EC 2.8.1.8). Catalysed by lipoyl synthase: H650_21975.
(3) From the substrate of step 1: Octanoyl-[acp] => [Glycine cleavage system H]-N6-octanoyl-L-lysine. Octanoyl-[acp] + Glycine cleavage system H <=> [Glycine cleavage system H]-N6-octanoyl-L-lysine + Acyl-carrier protein (R12428, EC 2.3.1.181). Catalysed by lipoyl(octanoyl) transferase: H650_21985.
(4) [Glycine cleavage system H]-N6-octanoyl-L-lysine => Dihydrolipoylprotein. [Glycine cleavage system H]-N6-octanoyl-L-lysine + [Fe-S] cluster scaffold protein carrying a [4Fe-4S]2+ cluster + 2 S-Adenosyl-L-methionine + 2 Reduced [2Fe-2S] ferredoxin + 8 H+ <=> Dihydrolipoylprotein + [Fe-S] cluster scaffold protein + 2 Hydrogen sulfide + 4 Fe2+ + 2 L-Methionine + 2 5'-Deoxyadenosine + 2 Oxidized [2Fe-2S] ferredoxin (R12424, EC 2.8.1.8). Catalysed by lipoyl synthase: H650_21975.

[Reaction sequence 21]
(1) L-Glutamate => gamma-L-Glutamyl-L-cysteine. ATP + L-Glutamate + L-Cysteine <=> ADP + Orthophosphate + gamma-L-Glutamyl-L-cysteine (R00894, EC 6.3.2.2). Catalysed by glutamate---cysteine ligase: H650_09580.
(2) gamma-L-Glutamyl-L-cysteine => Glutathione. ATP + gamma-L-Glutamyl-L-cysteine + Glycine <=> ADP + Orthophosphate + Glutathione (R00497, EC 6.3.2.3). Catalysed by glutathione synthase: H650_10975.

[Reaction sequence 22]
(1) Uroporphyrinogen III => Precorrin 2. Reaction R03194 (H650_10230, cysG, H650_16155), as in step 6 of reaction sequence 9.
(2) Precorrin 2 => Sirohydrochlorin. Reaction R03947 (H650_10230, cysG), as in step 7 of reaction sequence 9.
(3) Sirohydrochlorin => Cobalt-sirohydrochlorin. Sirohydrochlorin + Cobalt ion <=> Cobalt-sirohydrochlorin + 2 H+ (R05807, EC 4.99.1.3). Catalysed by sirohydrochlorin cobaltochelatase: H650_05810.
(4) Cobalt-sirohydrochlorin => Cobalt-factor III. Cobalt-sirohydrochlorin + S-Adenosyl-L-methionine <=> Cobalt-factor III + S-Adenosyl-L-homocysteine (R05808, EC 2.1.1.151). Catalysed by precorrin-2/cobalt-factor-2 C20-methyltransferase: H650_05805.
(5) Cobalt-factor III => Cobalt-precorrin 4. S-Adenosyl-L-methionine + Cobalt-factor III + Reduced acceptor <=> S-Adenosyl-L-homocysteine + Cobalt-precorrin 4 + Acceptor (R11580, EC 2.1.1.272). Catalysed by precorrin-3B C17-methyltransferase / cobalt-factor III methyltransferase: cbiH (H650_05820).
(6) Cobalt-precorrin 4 => Cobalt-precorrin 5A. Cobalt-precorrin 4 + S-Adenosyl-L-methionine <=> Cobalt-precorrin 5A + S-Adenosyl-L-homocysteine (R05810, EC 2.1.1.271). Catalysed by precorrin-4/cobalt-precorrin-4 C11-methyltransferase: cbiF (H650_05830).
(7) Cobalt-precorrin 5A => Cobalt-precorrin 5B. Cobalt-precorrin 5A + H2O <=> Cobalt-precorrin 5B + Acetaldehyde (R07772, EC 3.7.1.12). Catalysed by cobalt-precorrin 5A hydrolase: H650_05825.
(8) Cobalt-precorrin 5B => Cobalt-precorrin 6. Cobalt-precorrin 5B + S-Adenosyl-L-methionine <=> Cobalt-precorrin 6 + S-Adenosyl-L-homocysteine (R07773, EC 2.1.1.195). Catalysed by cobalt-precorrin-5B (C1)-methyltransferase: cbiD (H650_05845).
(9) Cobalt-precorrin 6 => Cobalt-dihydro-precorrin 6. Cobalt-precorrin 6 + NADH + H+ <=> Cobalt-dihydro-precorrin 6 + NAD+ (R05812, EC 1.3.1.106). Catalysed by precorrin-6A/cobalt-precorrin-6A reductase: H650_05815.
(10) Cobalt-dihydro-precorrin 6 => Cobalt-precorrin 7. Cobalt-dihydro-precorrin 6 + S-Adenosyl-L-methionine <=> Cobalt-precorrin 7 + S-Adenosyl-L-homocysteine + CO2 (R07774, EC 2.1.1.196). Catalysed by cobalt-precorrin-6B (C15)-methyltransferase: H650_05835.
(11) Cobalt-precorrin 7 => Cobalt-precorrin 8. Cobalt-precorrin 7 + S-Adenosyl-L-methionine <=> Cobalt-precorrin 8 + S-Adenosyl-L-homocysteine (R07775, EC 2.1.1.289). Catalysed by cobalt-precorrin-7 (C5)-methyltransferase: H650_05840.
(12) Cobalt-precorrin 8 <=> Cobyrinate (R05814, EC 5.4.99.60). Catalysed by precorrin-8X/cobalt-precorrin-8 methylmutase: cbiC (H650_05850).
(13) Cobyrinate => Cob(II)yrinate a,c diamide. Cobyrinate + 2 L-Glutamine + 2 ATP + 2 H2O <=> Cob(II)yrinate a,c diamide + 2 L-Glutamate + 2 ADP + 2 Orthophosphate (R05815, EC 6.3.5.11). Catalysed by cobyrinic acid a,c-diamide synthase: H650_05860.

[Reaction sequence 23 (genes listed for only part of it)]
(1) Uroporphyrinogen III => Precorrin 2. Reaction R03194 (H650_10230, cysG, H650_16155), as in step 6 of reaction sequence 9.
(2) Precorrin 2 => Precorrin 3A. S-Adenosyl-L-methionine + Precorrin 2 <=> S-Adenosyl-L-homocysteine + Precorrin 3A + H+ (R03948, EC 2.1.1.130). Catalysed by precorrin-2/cobalt-factor-2 C20-methyltransferase: H650_05805.
(3) Precorrin 3A => Precorrin 3B. Reaction R05217. No gene is listed for this step.
(4) Precorrin 3B => Precorrin 4. S-Adenosyl-L-methionine + Precorrin 3B <=> S-Adenosyl-L-homocysteine + Precorrin 4 (R05180, EC 2.1.1.131). Catalysed by precorrin-3B C17-methyltransferase / cobalt-factor III methyltransferase: cbiH.
(5) Precorrin 4 => Precorrin 5. S-Adenosyl-L-methionine + Precorrin 4 <=> S-Adenosyl-L-homocysteine + Precorrin 5 (R05181, EC 2.1.1.133). Catalysed by precorrin-4/cobalt-precorrin-4 C11-methyltransferase: cbiF.
(6) Precorrin 5 => Precorrin 6X. Reaction R05219. No gene is listed for this step.
(7) Precorrin 6X => Precorrin 6Y. Precorrin 6Y + NADP+ <=> Precorrin 6X + NADPH + H+ (R05150, EC 1.3.1.54). Catalysed by precorrin-6A/cobalt-precorrin-6A reductase: H650_05815.
(8) Precorrin 6Y => Precorrin 8X. Reaction R05149. No gene is listed for this step.
(9) Precorrin 8X <=> Hydrogenobyrinate (R05177, EC 5.4.99.61). Catalysed by precorrin-8X/cobalt-precorrin-8 methylmutase: cbiC.
(10) Hydrogenobyrinate => Hydrogenobyrinate a,c diamide. Hydrogenobyrinate + 2 L-Glutamine + 2 ATP + 2 H2O <=> Hydrogenobyrinate a,c diamide + 2 Orthophosphate + 2 L-Glutamate + 2 ADP (R05224, EC 6.3.5.9). Catalysed by cobyrinic acid a,c-diamide synthase: H650_05860.
(11) Hydrogenobyrinate a,c diamide => Cob(II)yrinate a,c diamide. Reaction R05227. No gene is listed for this step.

[Reaction sequence 24 (genes listed for only part of it)]
(1) Tetrahydrofolate => 5,10-Methylenetetrahydrofolate. 5,10-Methylenetetrahydrofolate + Glycine + H2O <=> Tetrahydrofolate + L-Serine (R00945, EC 2.1.2.1). Catalysed by glycine hydroxymethyltransferase: H650_08525.
(2) 5,10-Methylenetetrahydrofolate <=> 5,10-Methenyltetrahydrofolate. 5,10-Methylenetetrahydrofolate + NADP+ <=> 5,10-Methenyltetrahydrofolate + NADPH (R01220, EC 1.5.1.5). Catalysed by methylenetetrahydrofolate dehydrogenase (NADP+) / methenyltetrahydrofolate cyclohydrolase: H650_21145.
(3) 5,10-Methenyltetrahydrofolate <=> 10-Formyltetrahydrofolate. 5,10-Methenyltetrahydrofolate + H2O <=> 10-Formyltetrahydrofolate + H+ (R01655, EC 3.5.4.9). Catalysed by methylenetetrahydrofolate dehydrogenase (NADP+) / methenyltetrahydrofolate cyclohydrolase: H650_21145.
(4) 10-Formyltetrahydrofolate => Tetrahydrofolate. Reaction R00943. No gene is listed for this step.

[Further reactions]
* Coproporphyrin III => Fe-coproporphyrin III. Fe-coproporphyrin III + 2 H+ <=> Coproporphyrin III + Fe2+ (R11329, EC 4.99.1.9). Catalysed by protoporphyrin/coproporphyrin ferrochelatase: H650_20975.
* D-Fructose 6-phosphate => D-Mannose 6-phosphate. D-Mannose 6-phosphate <=> D-Fructose 6-phosphate (R00772, EC 5.3.1.8). Catalysed by mannose-6-phosphate isomerase: H650_03860.
* D-Glucose 1-phosphate => UDP-glucose. UTP + D-Glucose 1-phosphate <=> Diphosphate + UDP-glucose (R00289, EC 2.7.7.9). Catalysed by UTP--glucose-1-phosphate uridylyltransferase: H650_01720, H650_06045, H650_10575.
* UDP-glucose => UDP-glucuronate. UDP-glucose + H2O + 2 NAD+ <=> UDP-glucuronate + 2 NADH + 2 H+ (R00286, EC 1.1.1.22). Catalysed by UDPglucose 6-dehydrogenase: H650_05965.
* L-Gulonate => L-Gulono-1,4-lactone. L-Gulono-1,4-lactone + H2O <=> L-Gulonate (R02933, EC 3.1.1.17). Catalysed by gluconolactonase: H650_14545.
* Thiamin monophosphate => Thiamine. Thiamin monophosphate + H2O <=> Thiamine + Orthophosphate (R02135, EC 3.1.3.1). Catalysed by alkaline phosphatase: H650_20355.
* (2R)-O-Phospho-3-sulfolactate => (2R)-3-Sulfolactate. (2R)-O-Phospho-3-sulfolactate + H2O <=> (2R)-3-Sulfolactate + Orthophosphate (R05789, EC 3.1.3.71). Catalysed by 2-phosphosulfolactate phosphatase: H650_23055.
* 3-Aminopropanal => beta-Alanine. 3-Aminopropanal + NAD+ + H2O <=> beta-Alanine + NADH + H+ (R00904, EC 1.2.1.3). Catalysed by aldehyde dehydrogenase (NAD+): H650_03315.
* 8-Amino-7-(carboxyamino)nonanoate => Dethiobiotin. 8-Amino-7-(carboxyamino)nonanoate + ATP <=> Dethiobiotin + ADP + Orthophosphate (R12934, EC 6.3.3.3). Catalysed by dethiobiotin synthetase: H650_03620, bioD.
* Chorismate => 4-Amino-4-deoxychorismate. Chorismate + L-Glutamine <=> 4-Amino-4-deoxychorismate + L-Glutamate (R01716, EC 2.6.1.85). Catalysed by para-aminobenzoate synthetase component II: H650_13270; para-aminobenzoate synthetase component I: pabB (H650_04780).
* 4-Amino-4-deoxychorismate => 4-Aminobenzoate. 4-Amino-4-deoxychorismate <=> 4-Aminobenzoate + Pyruvate (R05553, EC 4.1.3.38). Catalysed by 4-amino-4-deoxychorismate lyase: H650_24580.
* Phylloquinone => Phylloquinol. Phylloquinone + NADH + H+ <=> Phylloquinol + NAD+ (R03816, EC 1.6.5.2). Catalysed by NAD(P)H dehydrogenase (quinone): H650_09980, H650_18485; NAD(P)H dehydrogenase (quinone): H650_18355, H650_23775; NAD(P)H dehydrogenase (quinone): H650_17710.
* Heme => Heme O. Heme + H2O + trans,trans-Farnesyl diphosphate <=> Heme O + Diphosphate (R07411, EC 2.5.1.141). Catalysed by heme o synthase: H650_20630.
* GTP => 7,8-Dihydroneopterin 3'-triphosphate. GTP + H2O <=> 7,8-Dihydroneopterin 3'-triphosphate + Formate (R00424, EC 3.5.4.16). Catalysed by GTP cyclohydrolase IA: H650_06535.
* 7,8-Dihydroneopterin 3'-triphosphate => 6-Pyruvoyltetrahydropterin. 7,8-Dihydroneopterin 3'-triphosphate <=> 6-Pyruvoyltetrahydropterin + Triphosphate (R04286, EC 4.2.3.12). Catalysed by 6-pyruvoyltetrahydropterin/6-carboxytetrahydropterin synthase: H650_20035.
* 4-Methyl-5-(2-phosphooxyethyl)thiazole + 4-Amino-5-hydroxymethyl-2-methylpyrimidine diphosphate => Thiamin monophosphate. 4-Amino-5-hydroxymethyl-2-methylpyrimidine diphosphate + 4-Methyl-5-(2-phosphooxyethyl)thiazole <=> Diphosphate + Thiamin monophosphate (R03223, EC 2.5.1.3). Catalysed by thiamine-phosphate pyrophosphorylase: H650_16550.
* Menaquinone => Menaquinol. Menaquinone + H+ + NADH <=> Menaquinol + NAD+ (R02964, EC 1.6.5.2). Catalysed by NAD(P)H dehydrogenase (quinone): H650_09980, H650_18485; NAD(P)H dehydrogenase (quinone): H650_18355, H650_23775; NAD(P)H dehydrogenase (quinone): H650_17710.
* NAD+ => NADP+. ATP + NAD+ <=> ADP + NADP+ (R00104, EC 2.7.1.23). Catalysed by NAD+ kinase: ppnK (H650_08965).
* Dihydrofolate <=> Folate. Dihydrofolate + NAD+ <=> Folate + NADH + H+ (R02235, EC 1.5.1.3). Catalysed by dihydrofolate reductase: folA.
* Folate => Tetrahydrofolate. Tetrahydrofolate + 2 NAD+ <=> Folate + 2 NADH + 2 H+ (R00937, EC 1.5.1.3). Catalysed by dihydrofolate reductase: folA.
* Tetrahydrofolate <=> THF-L-glutamate. ATP + Tetrahydrofolate + L-Glutamate <=> ADP + Orthophosphate + THF-L-glutamate (R00942, EC 6.3.2.17). Catalysed by dihydrofolate synthase / folylpolyglutamate synthase: H650_07475.
* Folate => Tetrahydrofolate. Tetrahydrofolate + 2 NADP+ <=> Folate + 2 NADPH + 2 H+ (R00940, EC 1.5.1.3). Catalysed by dihydrofolate reductase: folA.
* Dihydrofolate <=> Folate. Dihydrofolate + NADP+ <=> Folate + NADPH + H+ (R02236, EC 1.5.1.3). Catalysed by dihydrofolate reductase: folA.
* UDP-glucuronate <=> UDP-D-galacturonate (R01385, EC 5.1.3.6). Catalysed by UDP-glucuronate 4-epimerase: H650_05960.
* 4-Amino-5-hydroxymethyl-2-methylpyrimidine => 4-Amino-2-methyl-5-(phosphooxymethyl)pyrimidine. ATP + 4-Amino-5-hydroxymethyl-2-methylpyrimidine <=> ADP + 4-Amino-2-methyl-5-(phosphooxymethyl)pyrimidine (R03471, EC 2.7.1.49). Catalysed by hydroxymethylpyrimidine/phosphomethylpyrimidine kinase: H650_06260.
* 5-(2-Hydroxyethyl)-4-methylthiazole => 4-Methyl-5-(2-phosphooxyethyl)thiazole. ATP + 5-(2-Hydroxyethyl)-4-methylthiazole <=> ADP + 4-Methyl-5-(2-phosphooxyethyl)thiazole (R04448, EC 2.7.1.50). Catalysed by hydroxyethylthiazole kinase: H650_06265.
* Enzyme N6-(dihydrolipoyl)lysine <=> Enzyme N6-(lipoyl)lysine. Enzyme N6-(dihydrolipoyl)lysine + NAD+ <=> Enzyme N6-(lipoyl)lysine + NADH + H+ (R07618, EC 1.8.1.4). Catalysed by dihydrolipoyl dehydrogenase: H650_19415.
* Pyridoxal <=> Pyridoxal phosphate. ATP + Pyridoxal <=> ADP + Pyridoxal phosphate (R00174, EC 2.7.1.35). Catalysed by pyridoxine kinase: H650_03965, pdxK (H650_08015).
* L-Methionine => S-Adenosyl-L-methionine. Orthophosphate + Diphosphate + S-Adenosyl-L-methionine <=> ATP + L-Methionine + H2O (R00177, EC 2.5.1.6). Catalysed by S-adenosylmethionine synthetase: H650_10950.
* Nicotinamide => Nicotinate. Nicotinamide + H2O <=> Nicotinate + Ammonia (R01268, EC 3.5.1.19). Catalysed by nicotinamidase/pyrazinamidase: H650_04490.
* Nicotinate => Nicotinate D-ribonucleotide. Nicotinate D-ribonucleotide + Diphosphate + ADP + Orthophosphate <=> Nicotinate + 5-Phospho-alpha-D-ribose 1-diphosphate + ATP + H2O + H+ (R01724, EC 6.3.4.21). Catalysed by nicotinate phosphoribosyltransferase: H650_23480.
* Cob(I)alamin => Cobamide coenzyme. ATP + Cob(I)alamin <=> Triphosphate + Cobamide coenzyme (R01492, EC 2.5.1.17). Catalysed by cob(I)alamin adenosyltransferase: H650_01885.
* Pyridoxine <=> Pyridoxine phosphate. ATP + Pyridoxine <=> ADP + Pyridoxine phosphate (R01909, EC 2.7.1.35). Catalysed by pyridoxine kinase: H650_03965, pdxK.
* L-Cysteine => [Enzyme]-S-sulfanylcysteine. [Enzyme]-cysteine + L-Cysteine <=> [Enzyme]-S-sulfanylcysteine + L-Alanine (R07460, EC 2.8.1.7). Catalysed by cysteine desulfurase: H650_03255, H650_08475.
* Octanoic acid => [Lipoyl-carrier protein E2]-N6-octanoyl-L-lysine. ATP + Octanoic acid + Lipoyl-carrier protein E2 <=> [Lipoyl-carrier protein E2]-N6-octanoyl-L-lysine + AMP + Diphosphate (R12429, EC 6.3.1.20). Catalysed by lipoate---protein ligase: lplA (H650_18855).
* 7,8-Dihydrobiopterin => Tetrahydrobiopterin. Tetrahydrobiopterin + NADP+ <=> 7,8-Dihydrobiopterin + NADPH + H+ (R11765, EC 1.5.1.3). Catalysed by dihydrofolate reductase: folA.
* THF-polyglutamate <=> THF-polyglutamate. ATP + THF-polyglutamate(n) + L-Glutamate <=> ADP + Orthophosphate + THF-polyglutamate(n+1) (R04241, EC 6.3.2.17). Catalysed by dihydrofolate synthase / folylpolyglutamate synthase: H650_07475.

[Other genes on the map]
* H650_12270: hypothetical protein [K24843]

Name of this pathway: Biosynthesis of cofactors - Enterobacter sp. R4-368
KEGG pathway enr01240

[Modules complete in this genome]
* Riboflavin biosynthesis, plants and bacteria, GTP => riboflavin/FMN/FAD (M00125)
* Tetrahydrofolate biosynthesis, GTP => THF (M00126)
* Thiamine biosynthesis, prokaryotes, AIR (+ DXP/tyrosine) => TMP/TPP (M00127)
* Adenine ribonucleotide biosynthesis, IMP => ADP,ATP (M00049)
* De novo pyrimidine biosynthesis, glutamine (+ PRPP) => UMP (M00051)
* Pyrimidine ribonucleotide biosynthesis, UMP => UDP/UTP,CDP/CTP (M00052)
* NAD biosynthesis, aspartate => quinolinate => NAD (M00115)
* Menaquinone biosynthesis, chorismate (+ polyprenyl-PP) => menaquinol (M00116)
* Ubiquinone biosynthesis, prokaryotes, chorismate (+ polyprenyl-PP) => ubiquinol (M00117)
* Glutathione biosynthesis, glutamate => glutathione (M00118)
* Pantothenate biosynthesis, valine/L-aspartate => pantothenate (M00119)
* Coenzyme A biosynthesis, pantothenate => CoA (M00120)
* Heme biosynthesis, plants and bacteria, glutamate => heme (M00121)
* Cobalamin biosynthesis, cobyrinate a,c-diamide => cobalamin (M00122)
* Biotin biosynthesis, pimeloyl-ACP/CoA => biotin (M00123)
* Pyridoxal phosphate biosynthesis, erythrose-4P => pyridoxal-P (M00124)
* Pimeloyl-ACP biosynthesis, BioC-BioH pathway, malonyl-ACP => pimeloyl-ACP (M00572)
* Siroheme biosynthesis, glutamyl-tRNA => siroheme (M00846)
* Lipoic acid biosynthesis, plants and bacteria, octanoyl-ACP => dihydrolipoyl-E2/H (M00881)
* Molybdenum cofactor biosynthesis, GTP => molybdenum cofactor (M00880)
* Ubiquinone biosynthesis, O2-independent, prokaryotes, chorismate (+ polyprenyl-PP) => ubiquinol (M00989)
